SRR9206510.asm1 (Gibbons-Lab/2021_microbiome_course_data): Transport, Outer Membrane Porin
Organism: an organism or community that the file does not name
86 reactions and 5 genes.
The model file names no subsystems; reactions are grouped by the subsystem or pathway that their identifiers have in BiGG, VMH, KEGG or MetaCyc, so a group may be only a fragment of its pathway.

1. 3AMP transport via diffusion (extracellular to periplasm)
   3 AMP [extracellular space] <=> 3 AMP [periplasm]

2. 3CMP transport via diffusion (extracellular to periplasm)
   3 CMP [extracellular space] <=> 3 CMP [periplasm]

3. 3GMP transport via diffusion (extracellular to periplasm)
   Guanosine 3 phosphate [extracellular space] <=> Guanosine 3 phosphate [periplasm]

4. LalaDgluMdap (tripeptide) transport via diffusion (extracellular to periplasm)
   L-alanine-D-glutamate-meso-2,6-diaminoheptanedioate [extracellular space] <=> L-alanine-D-glutamate-meso-2,6-diaminoheptanedioate [periplasm]

5. 3UMP transport via diffusion (extracellular to periplasm)
   3 UMP [extracellular space] <=> 3 UMP [periplasm]

6. 4-aminobutyrate transport via diffusion (extracellular to periplasm)
   4-Aminobutanoate [extracellular space] <=> 4-Aminobutanoate [periplasm]

7. N-Acetyl-D-glucosamine transport via diffusion (extracellular to periplasm)
   N-Acetyl-D-glucosamine [extracellular space] <=> N-Acetyl-D-glucosamine [periplasm]

8. Adenine transport via diffusion (extracellular to periplasm)
   Adenine [extracellular space] <=> Adenine [periplasm]

9. AEP transport via diffusion extracellular to periplasm
   2-Aminoethylphosphonate [extracellular space] <=> 2-Aminoethylphosphonate [periplasm]

10. L-alanine transport via diffusion (extracellular to periplasm)
   L-Alanine [extracellular space] <=> L-Alanine [periplasm]

11. L-arginine transport via diffusion (extracellular to periplasm)
   L-Arginine [extracellular space] <=> L-Arginine [periplasm]

12. L-asparagine transport via diffusion (extracellular to periplasm)
   L-Asparagine [extracellular space] <=> L-Asparagine [periplasm]

13. Butyrate transport via diffusion (extracellular to periplasm)
   Butyrate (n-C4:0) [extracellular space] <=> Butyrate (n-C4:0) [periplasm]

14. Cadmium (Cd+2) transport via diffusion (extracellular to periplasm)
   Cadmium [extracellular space] <=> Cadmium [periplasm]

15. Choline transport via diffusion (extracellular to periplasm)
   Choline [extracellular space] <=> Choline [periplasm]

16. Cellobiose transport transport via diffusion extracellular to periplasm
   Cellobiose [extracellular space] <=> Cellobiose [periplasm]

17. Chloramphenicol transport via diffusion (extracellular to periplasm)
   Chloramphenicol [extracellular space] <=> Chloramphenicol [periplasm]

18. CO2 transport via diffusion (extracellular to periplasm)
   CO2 [extracellular space] <=> CO2 [periplasm]
   Genes: none (spontaneous)

19. L-carnitine transport via diffusion (extracellular to periplasm)
   L-Carnitine [extracellular space] <=> L-Carnitine [periplasm]

20. Cyanide transport via diffusion (extracellular to periplasm)
   Hydrogen cyanide [extracellular space] <=> Hydrogen cyanide [periplasm]

21. DAMP transport via diffusion (extracellular to periplasm)
   DAMP [extracellular space] <=> DAMP [periplasm]

22. 1,5-Diaminopentane transport via diffusion (extracellular to periplasm)
   1,5-Diaminopentane [extracellular space] <=> 1,5-Diaminopentane [periplasm]

23. Decanoate transport via diffusion (extracellular to periplasm)
   Decanoate (n-C10:0) [extracellular space] <=> Decanoate (n-C10:0) [periplasm]

24. DCMP transport via diffusion (extracellular to periplasm)
   DCMP [extracellular space] <=> DCMP [periplasm]

25. DGMP transport via diffusion (extracellular to periplasm)
   DGMP [extracellular space] <=> DGMP [periplasm]

26. DIMP transport via diffusion (extracellular to periplasm)
   DIMP C10H12N4O7P [extracellular space] <=> DIMP C10H12N4O7P [periplasm]

27. Doxorubicin transport via diffusion (extracellular to periplasm)
   Doxorubicin [extracellular space] <=> Doxorubicin [periplasm]

28. Deoxyribose transport via diffusion extracellular to periplasm
   Deoxyribose [extracellular space] <=> Deoxyribose [periplasm]

29. DTMP transport via diffusion (extracellular to periplasm)
   DTMP [extracellular space] <=> DTMP [periplasm]

30. DUMP transport via diffusion (extracellular to periplasm)
   DUMP [extracellular space] <=> DUMP [periplasm]

31. D-lactate transport via diffusion (extracellular to periplasm)
   D-Lactate [extracellular space] <=> D-Lactate [periplasm]

32. Iron (II) transport via diffusion (extracellular to periplasm)
   Fe2+ [extracellular space] <=> Fe2+ [periplasm]
   Genes: k141_72_101

33. D-fructose transport via diffusion (extracellular to periplasm)
   D-Fructose [extracellular space] <=> D-Fructose [periplasm]

34. L-fucose transport via diffusion (extracellular to periplasm)
   L-Fucose [extracellular space] <=> L-Fucose [periplasm]

35. Fusidic acid transport via diffusion (extracellular to periplasm)
   Fusidic acid [extracellular space] <=> Fusidic acid [periplasm]

36. Beta D-galactose transport via diffusion (extracellular to periplasm)
   Beta D-Galactose [extracellular space] <=> Beta D-Galactose [periplasm]

37. D-galactarte transport via diffusion (extracellular to periplasm)
   D-Galactarate [extracellular space] <=> D-Galactarate [periplasm]

38. L-glutamine transport via diffusion (extracellular to periplasm)
   L-Glutamine [extracellular space] <=> L-Glutamine [periplasm]

39. Glycine betaine transport via diffusion (extracellular to periplasm)
   Glycine betaine [extracellular space] <=> Glycine betaine [periplasm]

40. Glycerol-2-phosphate transport via diffusion (extracellular to periplasm)
   Glycerol 2-phosphate [extracellular space] <=> Glycerol 2-phosphate [periplasm]

41. Glycolate transport via diffusion (extracellular to periplasm)
   Glycolate [extracellular space] <=> Glycolate [periplasm]

42. Hydrogen peroxide transport via diffusion (external)
   Hydrogen peroxide [extracellular space] <=> Hydrogen peroxide [periplasm]
   Genes: none (spontaneous)

43. H2O transport via diffusion (extracellular to periplasm)
   H2O [extracellular space] <=> H2O [periplasm]
   Genes: none (spontaneous)

44. H2s transport via diffusion (extracellular to periplasm)
   Hydrogen sulfide [extracellular space] <=> Hydrogen sulfide [periplasm]

45. Hydrogen transport via diffusion (extracellular to periplasm)
   Hydrogen [extracellular space] <=> Hydrogen [periplasm]
   Genes: k141_6_75 and k141_6_77

46. L-histidine transport via diffusion (extracellular to periplasm)
   L-Histidine [extracellular space] <=> L-Histidine [periplasm]

47. Hexanoate transport via diffusion (extracellular to periplasm)
   Hexanoate (n-C6:0) [extracellular space] <=> Hexanoate (n-C6:0) [periplasm]

48. L-isoleucine transport via diffusion (extracellular to periplasm)
   L-Isoleucine [extracellular space] <=> L-Isoleucine [periplasm]

49. Indole transport via diffusion (extracellular to periplasm)
   Indole [extracellular space] <=> Indole [periplasm]

50. L-alanyl-D-glutamate transport via diffusion (extracellular to periplasm)
   L-alanine-D-glutamate [extracellular space] <=> L-alanine-D-glutamate [periplasm]

51. L-alanyl-L-glutamate transport via diffusion (extracellular to periplasm)
   L-alanine-L-glutamate [extracellular space] <=> L-alanine-L-glutamate [periplasm]

52. L-leucine transport via diffusion (extracellular to periplasm)
   L-Leucine [extracellular space] <=> L-Leucine [periplasm]

53. L-Lyxose transport via diffusion (extracellular to periplasm)
   L-Lyxose [extracellular space] <=> L-Lyxose [periplasm]

54. L-lactate transport via diffusion (extracellular to periplasm)
   L-Lactate [extracellular space] <=> L-Lactate [periplasm]

55. D-mannose transport via diffusion (extracellular to periplasm)
   D-Mannose [extracellular space] <=> D-Mannose [periplasm]

56. Methanol transport via diffusion (extracellular to periplasm)
   Methanol [extracellular space] <=> Methanol [periplasm]
   Genes: none (spontaneous)

57. L-methionine transport via diffusion (extracellular to periplasm)
   L-Methionine [extracellular space] <=> L-Methionine [periplasm]

58. Magnesium (Mg+2) transport via diffusion (extracellular to periplasm)
   Magnesium [extracellular space] <=> Magnesium [periplasm]
   Genes: k141_146_21

59. Ammonia transport via diffusion (extracellular to periplasm)
   Ammonium [extracellular space] <=> Ammonium [periplasm]
   Genes: none (spontaneous)

60. Nitrite transport via diffusion (extracellular to periplasm)
   Nitrite [extracellular space] <=> Nitrite [periplasm]

61. Nitrate transport via diffusion (extracellular to periplasm)
   Nitrate [extracellular space] <=> Nitrate [periplasm]

62. Oxygen transport via diffusion (extracellular to periplasm)
   O2 [extracellular space] <=> O2 [periplasm]
   Genes: none (spontaneous)

63. Octanoate transport via diffusion (extracellular to periplasm)
   Octanoate (n-C8:0) [extracellular space] <=> Octanoate (n-C8:0) [periplasm]

64. Phenethylacetaldehyde transport via diffusion (extracellular to periplasm)
   Phenylacetaldehyde [extracellular space] <=> Phenylacetaldehyde [periplasm]

65. Phenethylamine transport via diffusion (extracellular to periplasm)
   Phenethylamine [extracellular space] <=> Phenethylamine [periplasm]

66. L-Prolinylglycine transport via diffusion (extracellular to periplasm)
   L-Prolinylglycine [extracellular space] <=> L-Prolinylglycine [periplasm]

67. L-proline transport via diffusion (extracellular to periplasm)
   L-Proline [extracellular space] <=> L-Proline [periplasm]

68. Phospho-L-serine transport via diffusion (extracellular to periplasm)
   O-Phospho-L-serine [extracellular space] <=> O-Phospho-L-serine [periplasm]

69. Ribose 5-phosphate transport via diffusion (extracellular to periplasm)
   Alpha-D-Ribose 5-phosphate [extracellular space] <=> Alpha-D-Ribose 5-phosphate [periplasm]

70. L-rhamnose transport via diffusion (extracellular to periplasm)
   L-Rhamnose [extracellular space] <=> L-Rhamnose [periplasm]

71. Selenate transport via diffusion (extracellular to periplasm)
   Selenate [extracellular space] <=> Selenate [periplasm]

72. Selenite transport via diffusion (extracellular to periplasm)
   Selenite [extracellular space] <=> Selenite [periplasm]

73. Sulfite transport via diffusion (extracellular to periplasm)
   Sulfite [extracellular space] <=> Sulfite [periplasm]

74. Sulfate transport via diffusion (extracellular to periplasm)
   Sulfate [extracellular space] <=> Sulfate [periplasm]
   Genes: k141_158_59

75. Sucrose transport transport via diffusion (extracellular to periplasm)
   Sucrose [extracellular space] <=> Sucrose [periplasm]

76. Thiocyanate transport via diffusion (extracellular to periplasm)
   Thiocyanate [extracellular space] <=> Thiocyanate [periplasm]

77. Tetrathionate transport via diffusion extracellular to periplasm
   Tetrathionate [extracellular space] <=> Tetrathionate [periplasm]

78. Phospho-L-threonine transport via diffusion (extracellular to periplasm)
   L-Threonine O-3-phosphate [extracellular space] <=> L-Threonine O-3-phosphate [periplasm]

79. Trehalose transport via diffusion (extracellular to periplasm)
   Trehalose [extracellular space] <=> Trehalose [periplasm]

80. Tetracycline transport via diffusion (extracellular to periplasm)
   Tetracycline [extracellular space] <=> Tetracycline [periplasm]

81. UDPglucose transport via diffusion (extracellular to periplasm)
   UDPglucose [extracellular space] <=> UDPglucose [periplasm]

82. Uracil transport via diffusion (extracellular to periplasm)
   Uracil [extracellular space] <=> Uracil [periplasm]

83. L-valine transport via diffusion (extracellular to periplasm)
   L-Valine [extracellular space] <=> L-Valine [periplasm]

84. Xanthine transport via diffusion (extracellular to periplasm)
   Xanthine [extracellular space] <=> Xanthine [periplasm]

85. XMP transport via diffusion (extracellular to periplasm)
   Xanthosine 5'-phosphate [extracellular space] <=> Xanthosine 5'-phosphate [periplasm]

86. D-xylose transport via diffusion (extracellular to periplasm)
   D-Xylose [extracellular space] <=> D-Xylose [periplasm]